Glycolysis / Gluconeogenesis in Chlamydia trachomatis A/5291
Subsystem of Path2Models BMID000000142340, a genome-scale metabolic model of Chlamydia trachomatis A/5291. It holds 27 reactions and 31 genes.
The model assigns no subsystems; reactions are grouped by the KEGG pathway of their KEGG reaction, so a group may be only a fragment of its pathway. Arrows are two-way because the pipeline did not curate directions.

reaction | equation | compartment | EC | gene rule | PMID
D-glyceraldehyde-3-phosphate:NAD+ oxidoreductase (phosphorylating) | H(+) + NADH(2-) + 3-phosphonato-D-glyceroyl phosphate(4-) <-> D-glyceraldehyde 3-phosphate + NAD(+) + phosphate | intracellular | 1.2.1.12, 1.2.1.13, 1.2.1.59 | A5291_00545 | -
D-glyceraldehyde-3-phosphate aldose-ketose-isomerase | glycerone phosphate <-> D-glyceraldehyde 3-phosphate | intracellular | 5.3.1.1 | A5291_00348 or MetaCyc_GJU4_346_MONOMER | -
D-glyceraldehyde-3-phosphate:NADP+ oxidoreductase (phosphorylating) | H(+) + 3-phosphonato-D-glyceroyl phosphate(4-) + NADPH <-> NADP(+) + D-glyceraldehyde 3-phosphate + phosphate | intracellular | 1.2.1.13, 1.2.1.59 | A5291_00545 or MetaCyc_GJU4_536_MONOMER | -
D-fructose-1,6-bisphosphate D-glyceraldehyde-3-phosphate-lyase (glycerone-phosphate-forming) | D-fructofuranose 1,6-bisphosphate(4-) <-> D-glyceraldehyde 3-phosphate + glycerone phosphate | intracellular | 4.1.2.13 | MetaCyc_GJU4_226_MONOMER | -
D-glyceraldehyde 3-phosphate:NADP+ oxidoreductase | H2O + NADP(+) + D-glyceraldehyde 3-phosphate <-> 2 H(+) + 3-phospho-D-glycerate + NADPH | intracellular | 1.2.1.9 | MetaCyc_GJU4_536_MONOMER | -
2-Phospho-D-glycerate 2,3-phosphomutase | 3-phospho-D-glycerate <-> 2-phospho-D-glycerate | intracellular | 5.4.2.1, 5.4.2.4 | A5291_00775 or MetaCyc_GJU4_763_MONOMER | -
2-phospho-D-glycerate hydro-lyase (phosphoenolpyruvate-forming) | H2O + phosphoenolpyruvate <-> 2-phospho-D-glycerate | intracellular | 4.2.1.11 | A5291_00628 or MetaCyc_GJU4_618_MONOMER | -
ATP:3-phospho-D-glycerate 1-phosphotransferase | 3-phosphonato-D-glyceroyl phosphate(4-) + ADP <-> 3-phospho-D-glycerate + ATP | intracellular | 2.7.2.3 | A5291_00745 or MetaCyc_GJU4_733_MONOMER | -
enzyme N6-(dihydrolipoyl)lysine:NAD+ oxidoreductase | H(+) + NADH(2-) + Enzyme N6-(lipoyl)lysine <-> dihydrolipoylprotein + NAD(+) | intracellular | 1.8.1.4 | A5291_00598 or A5291_00056 or A5291_00057 or A5291_00427 or A5291_00362 or A5291_00261 or A5291_00262 or A5291_00263 | -
acetyl-CoA:enzyme N6-(dihydrolipoyl)lysine S-acetyltransferase | dihydrolipoylprotein + acetyl-CoA(4-) <-> CoA + [Dihydrolipoyllysine-residue acetyltransferase] S-acetyldihydrolipoyllysine | intracellular | 2.3.1.12 | A5291_00263 or A5291_00261 or A5291_00262 or A5291_00598 | -
R03270 | H(+) + [Dihydrolipoyllysine-residue acetyltransferase] S-acetyldihydrolipoyllysine + Thiamine diphosphate <-> 2-Hydroxyethyl-ThPP + Enzyme N6-(lipoyl)lysine | intracellular | 1.2.4.1 | A5291_00261 or A5291_00262 or A5291_00263 or A5291_00598 | -
pyruvate:thiamin diphosphate acetaldehydetransferase (decarboxylating) | H(+) + H(+) + pyruvate + Thiamine diphosphate <-> CO(2) + 2-Hydroxyethyl-ThPP | intracellular | 1.2.4.1, 2.2.1.6, 4.1.1.1 | A5291_00261 or A5291_00262 or A5291_00263 or A5291_00598 or MetaCyc_GJU4_259_MONOMER or MetaCyc_GJU4_260_MONOMER or MetaCyc_GJU4_261_MONOMER | -
GTP:oxaloacetate carboxy-lyase (adding GTP;phosphoenolpyruvate-forming) | H(+) + oxaloacetate + GTP <-> CO(2) + GDP(2-) + phosphoenolpyruvate | intracellular | 4.1.1.32 | A5291_00763 or MetaCyc_GJU4_751_MONOMER | -
ITP:oxaloacetate carboxy-lyase (adding ITP; phosphoenolpyruvate-forming) | H(+) + CO(2) + phosphoenolpyruvate + IDP <-> ITP(3-) + oxaloacetate | intracellular | 4.1.1.32, 4.1.1.49 | A5291_00763 | -
ATP:oxaloacetate carboxy-lyase (transphosphorylating;phosphoenolpyruvate-forming) | CO(2) + ADP + phosphoenolpyruvate <-> ATP + oxaloacetate | intracellular | 4.1.1.49 | A5291_00763 or MetaCyc_GJU4_751_MONOMER | -
pyruvate:ferredoxin 2-oxidoreductase (CoA-acetylating) | H(+) + CO(2) + reduced ferredoxin + acetyl-CoA(4-) <-> CoA + oxidized ferredoxin + pyruvate | intracellular | 1.2.7.-, 1.2.7.1 | A5291_00261 or A5291_00262 or A5291_00263 or A5291_00598 | -
ATP:pyruvate 2-O-phosphotransferase | pyruvate + ATP <-> H(+) + ADP + phosphoenolpyruvate | intracellular | 2.7.1.40 | A5291_00353 or A5291_00539 or MetaCyc_GJU4_351_MONOMER | -
(S)-Lactate:NAD+ oxidoreductase | H(+) + NADH(2-) + pyruvate <-> (S)-lactate + NAD(+) | intracellular | 1.1.1.27 | - | -
ATP:D-fructose-6-phosphate 1-phosphotransferase | H(+) + D-fructofuranose 1,6-bisphosphate(4-) + ADP <-> ATP + beta-D-fructofuranose 6-phosphate(2-) | intracellular | 2.7.1.11 | A5291_00217 | -
alpha-D-Glucose 6-phosphate ketol-isomerase | beta-D-fructofuranose 6-phosphate(2-) <-> alpha-D-glucose 6-phosphate(2-) | intracellular | 5.3.1.9 | A5291_00404 or MetaCyc_GJU4_399_MONOMER | -
alpha-D-Glucose 6-phosphate ketol-isomerase | alpha-D-glucose 6-phosphate(2-) <-> beta-D-glucose 6-phosphate(2-) | intracellular | 5.1.3.15, 5.3.1.9 | A5291_00404 | -
D-glucose-6-phosphate aldose-ketose-isomerase | beta-D-fructofuranose 6-phosphate(2-) <-> beta-D-glucose 6-phosphate(2-) | intracellular | 5.3.1.9 | A5291_00404 or MetaCyc_GJU4_399_MONOMER | -
ATP:beta-D-glucose 6-phosphotransferase | H(+) + beta-D-glucose 6-phosphate(2-) + ADP <-> beta-D-glucose + ATP | intracellular | 2.7.1.1, 2.7.1.2 | - | -
D-glucose 1-epimerase | beta-D-glucose <-> alpha-D-glucose | intracellular | 5.1.3.3 | - | -
alpha-D-Glucose 1-phosphate 1,6-phosphomutase | alpha-D-glucose 6-phosphate(2-) <-> alpha-D-glucose 1-phosphate(2-) | intracellular | 5.4.2.10, 5.4.2.2, 5.4.2.5, 5.4.2.6, 5.4.2.8 | MetaCyc_GJU4_309_MONOMER | -
D-Fructose-1,6-bisphosphate 1-phosphohydrolase | H2O + D-fructofuranose 1,6-bisphosphate(4-) <-> beta-D-fructofuranose 6-phosphate(2-) + phosphate | intracellular | 3.1.3.11 | A5291_00217 | -
ADP:D-fructose-6-phosphate 1-phosphotransferase | H(+) + AMP + D-fructofuranose 1,6-bisphosphate(4-) <-> ADP + beta-D-fructofuranose 6-phosphate(2-) | intracellular | 2.7.1.146 | A5291_00217 | -

Genes: A5291_00261, A5291_00262, A5291_00263, A5291_00598, MetaCyc_GJU4_259_MONOMER, MetaCyc_GJU4_260_MONOMER, MetaCyc_GJU4_261_MONOMER, A5291_00353, A5291_00539, MetaCyc_GJU4_351_MONOMER, A5291_00628, MetaCyc_GJU4_618_MONOMER, A5291_00775, MetaCyc_GJU4_763_MONOMER, A5291_00545, A5291_00348, MetaCyc_GJU4_346_MONOMER, A5291_00217, A5291_00404, MetaCyc_GJU4_399_MONOMER, A5291_00056, A5291_00057, A5291_00427, A5291_00362, A5291_00745, MetaCyc_GJU4_733_MONOMER, A5291_00763, MetaCyc_GJU4_751_MONOMER, MetaCyc_GJU4_536_MONOMER, MetaCyc_GJU4_309_MONOMER, MetaCyc_GJU4_226_MONOMER